Alcanivorax-pacificus (paromita98/RECONSTRUCTION-OF-GENOME-SCALE-METABOLIC-MODEL): seleno-amino acid detoxification and volatilization I
Organism: Isoalcanivorax pacificus
6 reactions and 3 genes.

- L-Methionine + S-Adenosyl-L-methionine ⇌ S-Adenosyl-homocysteine + S-Methyl-L-methionine in the cytosol. S-Adenosyl-L-methionine:L-methionine S-methyltransferase (EC 2.1.1.12), encoded by NZ_CP004387_1_227649_228827.
- H2O + L-Methionine → NH3 + MTTL + 2-Oxobutyrate in the cytosol. L-methionine methanethiol-lyase (deaminating;2-oxobutanoate-forming) (EC 4.4.1.11), encoded by NZ_CP004387_1_1842771_1843877 or NZ_CP004387_1_3872890_3871643.
- H2O + Selenomethionine ⇌ NH3 + 2-Oxobutyrate + Methaneselenol in the cytosol. Selenomethionine methanethiol-lyase (deaminating) (EC 4.4.1.11), encoded by NZ_CP004387_1_1842771_1843877 or NZ_CP004387_1_3872890_3871643.
- L-Methionine ⇌ MTTL + 2-Aminobut-2-enoate in the cytosol. L-methionine methanethiol-lyase (EC 4.4.1.11), encoded by NZ_CP004387_1_1842771_1843877 or NZ_CP004387_1_3872890_3871643.
- H2O + 2-Aminobut-2-enoate → NH3 + 2-Oxobutyrate in the cytosol. 2-Aminobut-2-enoate aminohydrolase (spontaneous) (EC 4.4.1.2), encoded by NZ_CP004387_1_1842771_1843877 or NZ_CP004387_1_3872890_3871643.
- S-Adenosyl-L-methionine + Selenomethionine → S-Adenosyl-homocysteine + Se-Methylselenomethionine in the cytosol. S-Adenosyl-L-methionine:L-methionine S-methyltransferase (EC 2.1.1.12), encoded by NZ_CP004387_1_227649_228827.